AGORA2 Oscillibacter nov ERR1022407: genome-scale metabolic model of Oscillibacter nov ERR1022407 (version 2.01)
AGORA2 reconstructs the metabolism of human-associated microbes: drafts from KBase/ModelSEED refined with the DEMETER pipeline (Heinken et al. 2023, PMID 36658342).

The model has 939 reactions, 889 metabolites and 654 genes. Metabolites by compartment: cytoplasm 797, extracellular 92.
Reactions are grouped by the subsystem they have in other AGORA2 strains.

Subsystems (reactions, genes):
- Glycerophospholipid metabolism: 147, 16
- Fatty acid synthesis: 101, 8
- Exchange/demand reaction: 101, 118
- Transport, extracellular: 100, 118
- Nucleotide interconversion: 46, 40
- Cell wall biosynthesis: 38, 18
- Pyrimidine synthesis: 23, 19
- Glycolysis/gluconeogenesis: 21, 25
- Valine, leucine, and isoleucine metabolism: 19, 14
- Peptide metabolism: 18, 4
- Pyruvate metabolism: 17, 22
- Arginine and proline metabolism: 14, 18
- Methionine and cysteine metabolism: 14, 13
- Ubiquinone and other terpenoid-quinone biosynthesis: 13, 2
- Pyrimidine catabolism: 13, 9
- Purine catabolism: 12, 21
- Glycine, serine, alanine, and threonine metabolism: 12, 22
- Pentose phosphate pathway: 12, 14
- Purine synthesis: 11, 9
- NAD metabolism: 11, 11
- Vitamin B2 metabolism: 10, 7
- Histidine metabolism: 10, 10
- Butanoate metabolism: 9, 18
- Aminosugar metabolism: 9, 11
- Terpenoid backbone biosynthesis: 9, 6
- Fatty acid oxidation: 8, 4
- Vitamin B12 metabolism: 8, 1
- Folate metabolism: 8, 6
- Respiration: 8, 13
- Phenylalanine metabolism: 8, 8
- Vitamin B6 metabolism: 7, 6
- CoA synthesis: 7, 5
- Alanine and aspartate metabolism: 7, 14
- Starch and sucrose metabolism: 7, 4
- Citric acid cycle: 7, 7
- Thiamine metabolism: 7, 9
- Inositol phosphate metabolism: 6, 9
- Urea cycle: 5, 8
- Glutamate metabolism: 5, 17
- Nucleotide salvage pathway: 4, 3
- Lysine metabolism: 4, 4
- Fructose and mannose metabolism: 4, 5
- Glyoxylate and dicarboxylate metabolism: 4, 7
- Cholesterol metabolism: 3, 2
- Tyrosine metabolism: 3, 7
- Unassigned: 3, 2
- Glutathione metabolism: 2, 4
- Heme synthesis: 2, 2
- Propanoate metabolism: 2, 2
- ROS detoxification: 2, 3
- Carbon fixation pathways in prokaryotes: 1, 1
- Aminobenzoate degradation: 1, 1
- Tryptophan metabolism: 1, 1
- Phosphonate and phosphinate metabolism: 1, 1
- Biotin metabolism: 1, 2
- Benzoate degradation: 1, 2
- Galactose metabolism: 1, 0
- tRNA Charging: 1, 1
- Miscellaneous: 1, 0
- Squalene and cholesterol synthesis: 1, 0
- Aminophosphonate metabolism: 1, 1
- Oxidative phosphorylation: 1, 1
- Lipoate metabolism: 1, 1
- Selenoamino acid metabolism: 1, 1
- Naphthalene degradation: 1, 1
- Others: 1, 1
- Sulfur metabolism: 1, 4
- Reactions with no subsystem: 1, 0